Fatty acid biosynthesis in an organism or community that the file does not name
Subsystem of BR_RA_Cellulose (itsamit/BovineGut), a genome-scale metabolic model of an organism or community that the file does not name. It holds 78 reactions and 17 genes.
The model file names no subsystems; reactions are grouped by the subsystem or pathway that their identifiers have in BiGG, VMH, KEGG or MetaCyc, so a group may be only a fragment of its pathway.

1. (3R)-3-Hydroxypalmitoyl-[acyl-carrier-protein]:NADP+ oxidoreductase (rxn05336_c0br), EC 1.1.1.100, 2.3.1.85, 2.3.1.86
   R-3-hydroxypalmitoyl-acyl-carrierprotein- + NADP <=> 3-oxohexadecanoyl-acp + NADPH  (c0br)
   Genes: fig|6666666.1104739.peg.1248

2. (3R)-3-Hydroxydodecanoyl-[acyl-carrier-protein]:NADP+ oxidoreductase (rxn05340_c0br), EC 1.1.1.100, 2.3.1.85, 2.3.1.86
   D-3-Hydroxydodecanoyl-[acp] + NADP <=> 3-oxododecanoyl-acp + NADPH  (c0br)
   Genes: fig|6666666.1104739.peg.1248

3. (3R)-3-Hydroxydecanoyl-[acyl-carrier-protein]:NADP+ oxidoreductase (rxn05338_c0br), EC 1.1.1.100, 2.3.1.85, 2.3.1.86
   (R)-3-Hydroxydecanoyl-[acyl-carrier protein] + NADP <=> 3-oxodecanoyl-acp + NADPH + H+  (c0br)
   Genes: fig|6666666.1104739.peg.1248

4. (3R)-3-Hydroxyhexanoyl-[acyl-carrier-protein]:NADP+ oxidoreductase (rxn05337_c0br), EC 1.1.1.100, 2.3.1.85, 2.3.1.86
   D-3-Hydroxyhexanoyl-[acp] + NADP <=> 3-Oxohexanoyl-[acp] + NADPH  (c0br)
   Genes: fig|6666666.1104739.peg.1248

5. (3R)-3-Hydroxybutanoyl-[acyl-carrier protein]:NADP+ oxidoreductase (rxn05339_c0br), EC 1.1.1.100, 2.3.1.85, 2.3.1.86
   (R)-3-Hydroxybutanoyl-[acyl-carrier protein] + NADP <=> Acetoacetyl-ACP + NADPH  (c0br)
   Genes: fig|6666666.1104739.peg.1248

6. FabH (rxn08766_c0br), EC 2.3.1.180
   Acetoacetyl-ACP + CoA + CO2 <=> Acetyl-CoA + Malonyl-acyl-carrierprotein-  (c0br)
   Genes: unknown gene

7. acetyl-CoA:[acyl-carrier-protein] S-acetyltransferase (rxn05349_c0br), EC 2.3.1.179, 2.3.1.180, 2.3.1.38
   Acetyl-CoA + ACP <=> Acetyl-ACP + CoA  (c0br)

8. Acyl-[acyl-carrier-protein]:malonyl-[acyl-carrier-protein] C-acyltransferase (decarboxylating) (rxn05347_c0br), EC 2.3.1.179, 2.3.1.180, 2.3.1.41
   Malonyl-acyl-carrierprotein- + Acetyl-ACP => CO2 + Acetoacetyl-ACP + ACP  (c0br)

9. rxn11700 (rxn11700_c0br), EC 3.1.2.14
   H2O + Stearoyl-[acyl-carrier protein] <=> H+ + ocdca + ACP  (c0br)

10. Malonyl-CoA:[acyl-carrier-protein] S-malonyltransferase (rxn05465_c0br), EC 2.3.1.39, 2.3.1.85, 2.3.1.86
   H+ + Malonyl-CoA + ACP <=> CoA + Malonyl-acyl-carrierprotein-  (c0br)

11. dodecanoyl acyl carrier protein malonyl acyl carrier protein C acyltransferase decarboxylating (rxn05345_c0br), EC 2.3.1.179, 2.3.1.180, 2.3.1.41
   Malonyl-acyl-carrierprotein- + Dodecanoyl-ACP => ACP + CO2 + 3-oxotetradecanoyl-acp  (c0br)
   Genes: unknown gene

12. 3R 3 Hydroxytetradecanoyl acyl carrier protein NADP plus oxidoreductase (rxn05342_c0br), EC 1.1.1.100, 2.3.1.85, 2.3.1.86
   HMA + NADP <=> 3-oxotetradecanoyl-acp + NADPH  (c0br)
   Genes: fig|6666666.1104739.peg.1248

13. butyryl-[acyl-carrier protein]:malonyl-[acyl-carrier-protein] C-acyltransferase (decarboxylating) (rxn05346_c0br), EC 2.3.1.179, 2.3.1.180, 2.3.1.41
   Butyryl-ACP + Malonyl-acyl-carrierprotein- => CO2 + 3-Oxohexanoyl-[acp] + ACP  (c0br)

14. hexanoyl-[acyl-carrier protein]:malonyl-[acyl-carrier-protein] C-acyltransferase (decarboxylating) (rxn05350_c0br), EC 2.3.1.179, 2.3.1.180, 2.3.1.41
   H+ + Hexanoyl-ACP + Malonyl-acyl-carrierprotein- => CO2 + 3-oxooctanoyl-acp + ACP  (c0br)

15. (3R)-3-Hydroxyoctanoyl-[acyl-carrier-protein]:NADP+ oxidoreductase (rxn05341_c0br), EC 1.1.1.100, 2.3.1.85, 2.3.1.86
   (R)-3-Hydroxyoctanoyl-[acyl-carrier protein] + NADP <=> 3-oxooctanoyl-acp + NADPH + H+  (c0br)
   Genes: fig|6666666.1104739.peg.1248

16. Octanoyl-[acyl-carrier protein]:malonyl-[acyl-carrier-protein] C-acyltransferase (decarboxylating) (rxn05343_c0br), EC 2.3.1.179, 2.3.1.180, 2.3.1.41
   Octanoyl-ACP + Malonyl-acyl-carrierprotein- => CO2 + 3-oxodecanoyl-acp + ACP  (c0br)

17. Decanoyl-[acyl-carrier protein]:malonyl-[acyl-carrier-protein] C-acyltransferase (decarboxylating) (rxn05348_c0br), EC 2.3.1.179, 2.3.1.180, 2.3.1.41
   Decanoyl-ACP + Malonyl-acyl-carrierprotein- => CO2 + 3-oxododecanoyl-acp + ACP  (c0br)

18. Tetradecanoyl-[acyl-carrier protein]:malonyl-[acyl-carrier-protein] C-acyltransferase (decarboxylating) (rxn05344_c0br), EC 2.3.1.179, 2.3.1.180, 2.3.1.41
   Myristoyl-ACP + Malonyl-acyl-carrierprotein- => CO2 + 3-oxohexadecanoyl-acp + ACP  (c0br)

19. 3oxoacyl-acp synthase (c18:0) (rxn07576_c0br), EC 2.3.1.-, 2.3.1.179, 2.3.1.41
   H+ + hexadecanoyl-acp + Malonyl-acyl-carrierprotein- => 3-Oxostearoyl-[acp] + CO2 + ACP  (c0br)

20. 3oxoacyl-acp reductase (c18:0) (rxn07577_c0br), EC 1.1.1.100
   NADPH + H+ + 3-Oxostearoyl-[acp] <=> 3-Hydroxystearoyl-[acp] + NADP  (c0br)

21. 3hydroxyacyl-acp dehydratase (c18:0) (rxn07578_c0br), EC 4.2.1.-
   3-Hydroxystearoyl-[acp] <=> (2E)-Octadecenoyl-[acp] + H2O  (c0br)

22. rxn07579 (rxn07579_c0br), EC 1.3.1.-, 1.3.1.9
   NADH + H+ + (2E)-Octadecenoyl-[acp] => Stearoyl-[acyl-carrier protein] + NAD  (c0br)

23. Acetyl-CoA:carbon-dioxide ligase (ADP-forming) (rxn00533_c0br), EC 6.4.1.2
   ATP + Acetyl-CoA + H2CO3 <=> ADP + Phosphate + H+ + Malonyl-CoA  (c0br)

24. Palmitate:CoA ligase (AMP-forming) (rxn00947_c0br), EC 6.2.1.3
   ATP + CoA + Palmitate => PPi + AMP + H+ + Palmitoyl-CoA  (c0br)
   Genes: fig|6666666.1104739.peg.196 or fig|6666666.1104739.peg.255 or fig|6666666.1104739.peg.1430 or fig|6666666.1104739.peg.88 or fig|6666666.1104739.peg.260

25. (3R)-3-Hydroxybutanoyl-[acyl-carrier-protein] hydro-lyase (rxn05329_c0br), EC 4.2.1.58
   (R)-3-Hydroxybutanoyl-[acyl-carrier protein] <=> But-2-enoyl-[acyl-carrier protein] + H2O  (c0br)

26. Butyryl-[acyl-carrier protein]:malonyl-CoA C-acyltransferase(decarboxylating, oxoacyl- and enoyl-reducing and thioester-hydrolysing) (rxn05353_c0br), EC 1.3.1.10
   NADPH + 2 H+ + But-2-enoyl-[acyl-carrier protein] => Butyryl-ACP + NADP  (c0br)

27. (3R)-3-Hydroxybutanoyl-[acyl-carrier-protein] hydro-lyase (rxn05330_c0br), EC 2.3.1.85, 2.3.1.86, 4.2.1.58
   D-3-Hydroxyhexanoyl-[acp] <=> (2E)-Hexenoyl-[acp] + H2O  (c0br)

28. Hexanoyl-[acyl-carrier protein]:oxoacyl- and enoyl-reducing and thioester-hydrolysing) (rxn05357_c0br), EC 1.3.1.10, 1.3.1.39, 2.3.1.85
   NADPH + H+ + (2E)-Hexenoyl-[acp] => Hexanoyl-ACP + NADP  (c0br)

29. (3R)-3-Hydroxybutanoyl-[acyl-carrier-protein] hydro-lyase (rxn05334_c0br), EC 2.3.1.85, 2.3.1.86, 4.2.1.58
   (R)-3-Hydroxyoctanoyl-[acyl-carrier protein] <=> (2E)-Octenoyl-[acp] + H2O  (c0br)

30. Octanoyl-[acyl-carrier protein]:malonyl-CoA C-acyltransferase(decarboxylating, oxoacyl- and enoyl-reducing and thioester-hydrolysing) (rxn05352_c0br), EC 1.3.1.10, 1.3.1.39, 2.3.1.85
   NADPH + H+ + (2E)-Octenoyl-[acp] => Octanoyl-ACP + NADP  (c0br)

31. (3R)-3-Hydroxybutanoyl-[acyl-carrier-protein] hydro-lyase (rxn05333_c0br), EC 2.3.1.85, 2.3.1.86, 4.2.1.58
   (R)-3-Hydroxydecanoyl-[acyl-carrier protein] <=> (2E)-Decenoyl-[acp] + H2O + H+  (c0br)

32. Decanoyl-[acyl-carrier protein]:malonyl-CoA C-acyltransferase(decarboxylating, oxoacyl- and enoyl-reducing and thioester-hydrolysing) (rxn05356_c0br), EC 1.3.1.10, 2.3.1.85
   NADPH + 2 H+ + (2E)-Decenoyl-[acp] => Decanoyl-ACP + NADP  (c0br)

33. (3R)-3-Hydroxybutanoyl-[acyl-carrier-protein] hydro-lyase (rxn05331_c0br), EC 2.3.1.85, 2.3.1.86, 4.2.1.58
   D-3-Hydroxydodecanoyl-[acp] <=> (2E)-Dodecenoyl-[acp] + H2O  (c0br)

34. Dodecanoyl-[acyl-carrier protein]: malonyl-CoA C-acyltransferase(decarboxylating, oxoacyl- and enoyl-reducing and thioester-hydrolysing) (rxn05355_c0br), EC 1.3.1.10, 1.3.1.39, 2.3.1.85
   NADPH + 2 H+ + (2E)-Dodecenoyl-[acp] => NADP + Dodecanoyl-ACP  (c0br)

35. (3R)-3-Hydroxypalmitoyl-[acyl-carrier-protein] hydro-lyase (rxn05335_c0br), EC 2.3.1.85, 2.3.1.86, 4.2.1.59
   HMA <=> (2E)-Tetradecenoyl-[acp] + H2O  (c0br)

36. Tetradecanoyl-[acyl-carrier protein]:malonyl-CoA C-acyltransferase(decarboxylating, oxoacyl- and enoyl-reducing and thioester-hydrolysing) (rxn05351_c0br), EC 1.3.1.10, 2.3.1.85
   NADPH + 2 H+ + (2E)-Tetradecenoyl-[acp] => NADP + Myristoyl-ACP  (c0br)

37. fatty-acyl-ACP hydrolase (rxn08434_c0br), EC 3.1.2.14
   H2O + Myristoyl-ACP => H+ + Myristic acid + ACP  (c0br)

38. (3R)-3-Hydroxypalmitoyl-[acyl-carrier-protein] hydro-lyase (rxn05332_c0br), EC 2.3.1.85, 2.3.1.86, 4.2.1.61
   2 H+ + R-3-hydroxypalmitoyl-acyl-carrierprotein- <=> (2E)-Hexadecenoyl-[acp] + H2O  (c0br)

39. Hexadecanoyl-[acyl-carrier protein:malonyl-CoA C-acyltransferase(decarboxylating, oxoacyl- and enoyl-reducing and thioester-hydrolysing) (rxn05354_c0br), EC 1.3.1.10, 2.3.1.85
   NADPH + H+ + (2E)-Hexadecenoyl-[acp] => hexadecanoyl-acp + NADP  (c0br)

40. Palmitate:CoA ligase (AMP-forming) (rxn00947_c0ra), EC 6.2.1.3
   ATP + CoA + Palmitate => PPi + AMP + H+ + Palmitoyl-CoA  (c0ra)
   Genes: fig|6666666.1104744.peg.1270 or fig|6666666.1104744.peg.1131 or fig|6666666.1104744.peg.945 or fig|6666666.1104744.peg.3146

41. Acyl carrier protein acetyltransferase (rxn05458_c0ra)
   hexadecanoyl-acp + CoA + H+ <=> Palmitoyl-CoA + ACP  (c0ra)
   Genes: fig|6666666.1104744.peg.956 or fig|6666666.1104744.peg.3393 or fig|6666666.1104744.peg.951

42. Malonyl CoA acyl carrier protein S malonyltransferase (rxn05465_c0ra), EC 2.3.1.39, 2.3.1.85, 2.3.1.86
   H+ + Malonyl-CoA + ACP <=> CoA + Malonyl-acyl-carrierprotein-  (c0ra)
   Genes: fig|6666666.1104744.peg.951 or fig|6666666.1104744.peg.956 or fig|6666666.1104744.peg.3393

43. butyryl acyl carrier protein malonyl acyl carrier protein C acyltransferase decarboxylating (rxn05346_c0ra), EC 2.3.1.179, 2.3.1.180, 2.3.1.41
   Butyryl-ACP + Malonyl-acyl-carrierprotein- => 3-Oxohexanoyl-[acp] + CO2 + ACP  (c0ra)
   Genes: (fig|6666666.1104744.peg.3394) and (fig|6666666.1104744.peg.2093 or fig|6666666.1104744.peg.3400)

44. (3R)-3-Hydroxyhexanoyl-[acyl-carrier-protein]:NADP+ oxidoreductase (rxn05337_c0ra), EC 1.1.1.100, 2.3.1.85, 2.3.1.86
   D-3-Hydroxyhexanoyl-[acp] + NADP <=> NADPH + 3-Oxohexanoyl-[acp]  (c0ra)

45. acetyl-CoA:[acyl-carrier-protein] S-acetyltransferase (rxn05349_c0ra), EC 2.3.1.179, 2.3.1.180, 2.3.1.38
   Acetyl-CoA + ACP <=> CoA + Acetyl-ACP  (c0ra)
   Genes: (fig|6666666.1104744.peg.3394) and (fig|6666666.1104744.peg.3400 or fig|6666666.1104744.peg.2093)

46. Acyl acyl carrier protein malonyl acyl carrier protein C acyltransferase decarboxylating (rxn05347_c0ra), EC 2.3.1.179, 2.3.1.180, 2.3.1.41
   Acetyl-ACP + Malonyl-acyl-carrierprotein- => Acetoacetyl-ACP + CO2 + ACP  (c0ra)
   Genes: (fig|6666666.1104744.peg.2093 or fig|6666666.1104744.peg.3400) and (fig|6666666.1104744.peg.3394)

47. (3R)-3-Hydroxybutanoyl-[acyl-carrier protein]:NADP+ oxidoreductase (rxn05339_c0ra), EC 1.1.1.100, 2.3.1.85, 2.3.1.86
   (R)-3-Hydroxybutanoyl-[acyl-carrier protein] + NADP <=> NADPH + Acetoacetyl-ACP  (c0ra)

48. rxn11700 (rxn11700_c0ra), EC 3.1.2.14
   H2O + Stearoyl-[acyl-carrier protein] <=> H+ + ocdca + ACP  (c0ra)

49. hexanoyl acyl carrier protein malonyl acyl carrier protein C acyltransferase decarboxylating (rxn05350_c0ra), EC 2.3.1.179, 2.3.1.180, 2.3.1.41
   Hexanoyl-ACP + H+ + Malonyl-acyl-carrierprotein- => 3-oxooctanoyl-acp + CO2 + ACP  (c0ra)
   Genes: (fig|6666666.1104744.peg.3394) and (fig|6666666.1104744.peg.3400 or fig|6666666.1104744.peg.2093)

50. (3R)-3-Hydroxyoctanoyl-[acyl-carrier-protein]:NADP+ oxidoreductase (rxn05341_c0ra), EC 1.1.1.100, 2.3.1.85, 2.3.1.86
   (R)-3-Hydroxyoctanoyl-[acyl-carrier protein] + NADP <=> NADPH + H+ + 3-oxooctanoyl-acp  (c0ra)

51. Decanoyl acyl carrier protein malonyl acyl carrier protein C acyltransferase decarboxylating (rxn05348_c0ra), EC 2.3.1.179, 2.3.1.180, 2.3.1.41
   Decanoyl-ACP + Malonyl-acyl-carrierprotein- => 3-oxododecanoyl-acp + CO2 + ACP  (c0ra)
   Genes: (fig|6666666.1104744.peg.2093 or fig|6666666.1104744.peg.3400) and (fig|6666666.1104744.peg.3394)

52. (3R)-3-Hydroxydodecanoyl-[acyl-carrier-protein]:NADP+ oxidoreductase (rxn05340_c0ra), EC 1.1.1.100, 2.3.1.85, 2.3.1.86
   D-3-Hydroxydodecanoyl-[acp] + NADP <=> NADPH + 3-oxododecanoyl-acp  (c0ra)

53. dodecanoyl acyl carrier protein malonyl acyl carrier protein C acyltransferase decarboxylating (rxn05345_c0ra), EC 2.3.1.179, 2.3.1.180, 2.3.1.41
   Dodecanoyl-ACP + Malonyl-acyl-carrierprotein- => 3-oxotetradecanoyl-acp + CO2 + ACP  (c0ra)
   Genes: (fig|6666666.1104744.peg.3400 or fig|6666666.1104744.peg.2093) and (fig|6666666.1104744.peg.3394)

54. (3R)-3-Hydroxytetradecanoyl-[acyl-carrier-protein]:NADP+ oxidoreductase (rxn05342_c0ra), EC 1.1.1.100, 2.3.1.85, 2.3.1.86
   HMA + NADP <=> NADPH + 3-oxotetradecanoyl-acp  (c0ra)

55. Tetradecanoyl acyl carrier protein malonyl acyl carrier protein C acyltransferase decarboxylating (rxn05344_c0ra), EC 2.3.1.179, 2.3.1.180, 2.3.1.41
   Myristoyl-ACP + Malonyl-acyl-carrierprotein- => 3-oxohexadecanoyl-acp + CO2 + ACP  (c0ra)
   Genes: (fig|6666666.1104744.peg.2093 or fig|6666666.1104744.peg.3400) and (fig|6666666.1104744.peg.3394)

56. (3R)-3-Hydroxypalmitoyl-[acyl-carrier-protein]:NADP+ oxidoreductase (rxn05336_c0ra), EC 1.1.1.100, 2.3.1.85, 2.3.1.86
   R-3-hydroxypalmitoyl-acyl-carrierprotein- + NADP + 2 H+ <=> NADPH + 3-oxohexadecanoyl-acp  (c0ra)

57. Octanoyl acyl carrier protein malonyl acyl carrier protein C acyltransferase decarboxylating (rxn05343_c0ra), EC 2.3.1.179, 2.3.1.180, 2.3.1.41
   Octanoyl-ACP + Malonyl-acyl-carrierprotein- => 3-oxodecanoyl-acp + CO2 + ACP  (c0ra)
   Genes: (fig|6666666.1104744.peg.3400 or fig|6666666.1104744.peg.2093) and (fig|6666666.1104744.peg.3394)

58. (3R)-3-Hydroxydecanoyl-[acyl-carrier-protein]:NADP+ oxidoreductase (rxn05338_c0ra), EC 1.1.1.100, 2.3.1.85, 2.3.1.86
   NADPH + H+ + 3-oxodecanoyl-acp => (R)-3-Hydroxydecanoyl-[acyl-carrier protein] + NADP  (c0ra)

59. (3R)-3-Hydroxybutanoyl-[acyl-carrier-protein] hydro-lyase (rxn05333_c0ra), EC 2.3.1.85, 2.3.1.86, 4.2.1.58
   (R)-3-Hydroxydecanoyl-[acyl-carrier protein] <=> (2E)-Decenoyl-[acp] + H2O + H+  (c0ra)

60. Decanoyl-[acyl-carrier protein]:malonyl-CoA C-acyltransferase(decarboxylating, oxoacyl- and enoyl-reducing) (rxn05327_c0ra), EC 1.3.1.9, 2.3.1.86
   NADH + 2 H+ + (2E)-Decenoyl-[acp] => NAD + Decanoyl-ACP  (c0ra)

61. FabH (rxn08766_c0ra), EC 2.3.1.180
   Acetyl-CoA + Malonyl-acyl-carrierprotein- => CoA + CO2 + Acetoacetyl-ACP  (c0ra)

62. 3oxoacyl-acp synthase (c18:0) (rxn07576_c0ra), EC 2.3.1.-, 2.3.1.179, 2.3.1.41
   H+ + hexadecanoyl-acp + Malonyl-acyl-carrierprotein- => 3-Oxostearoyl-[acp] + CO2 + ACP  (c0ra)

63. 3oxoacyl-acp reductase (c18:0) (rxn07577_c0ra), EC 1.1.1.100
   NADPH + H+ + 3-Oxostearoyl-[acp] <=> 3-Hydroxystearoyl-[acp] + NADP  (c0ra)

64. 3hydroxyacyl-acp dehydratase (c18:0) (rxn07578_c0ra), EC 4.2.1.-
   3-Hydroxystearoyl-[acp] <=> (2E)-Octadecenoyl-[acp] + H2O  (c0ra)

65. rxn07579 (rxn07579_c0ra), EC 1.3.1.-, 1.3.1.9
   NADH + H+ + (2E)-Octadecenoyl-[acp] => Stearoyl-[acyl-carrier protein] + NAD  (c0ra)

66. Acetyl-CoA:carbon-dioxide ligase (ADP-forming) (rxn00533_c0ra), EC 6.4.1.2
   ATP + Acetyl-CoA + H2CO3 <=> ADP + Phosphate + H+ + Malonyl-CoA  (c0ra)
   Genes: fig|6666666.1104744.peg.665

67. (3R)-3-Hydroxybutanoyl-[acyl-carrier-protein] hydro-lyase (rxn05329_c0ra), EC 4.2.1.58
   (R)-3-Hydroxybutanoyl-[acyl-carrier protein] <=> But-2-enoyl-[acyl-carrier protein] + H2O  (c0ra)

68. Butyryl-[acyl-carrier protein]:malonyl-CoA C-acyltransferase(decarboxylating, oxoacyl- and enoyl-reducing) (rxn05322_c0ra), EC 1.3.1.9, 2.3.1.86
   NADH + 2 H+ + But-2-enoyl-[acyl-carrier protein] => NAD + Butyryl-ACP  (c0ra)

69. (3R)-3-Hydroxybutanoyl-[acyl-carrier-protein] hydro-lyase (rxn05330_c0ra), EC 2.3.1.85, 2.3.1.86, 4.2.1.58
   D-3-Hydroxyhexanoyl-[acp] <=> (2E)-Hexenoyl-[acp] + H2O  (c0ra)

70. Hexanoyl-[acyl-carrier protein]:malonyl-CoA C-acyltransferase(decarboxylating, oxoacyl- and enoyl-reducing) (rxn05326_c0ra), EC 1.3.1.9, 2.3.1.86
   NADH + H+ + (2E)-Hexenoyl-[acp] => NAD + Hexanoyl-ACP  (c0ra)

71. (3R)-3-Hydroxybutanoyl-[acyl-carrier-protein] hydro-lyase (rxn05334_c0ra), EC 2.3.1.85, 2.3.1.86, 4.2.1.58
   (R)-3-Hydroxyoctanoyl-[acyl-carrier protein] <=> (2E)-Octenoyl-[acp] + H2O  (c0ra)

72. Octanoyl-[acyl-carrier protein]:malonyl-CoA C-acyltransferase(decarboxylating, oxoacyl- and enoyl-reducing) (rxn05325_c0ra), EC 1.3.1.9, 2.3.1.86
   NADH + H+ + (2E)-Octenoyl-[acp] => NAD + Octanoyl-ACP  (c0ra)

73. (3R)-3-Hydroxybutanoyl-[acyl-carrier-protein] hydro-lyase (rxn05331_c0ra), EC 2.3.1.85, 2.3.1.86, 4.2.1.58
   D-3-Hydroxydodecanoyl-[acp] <=> (2E)-Dodecenoyl-[acp] + H2O  (c0ra)

74. Dodecanoyl-[acyl-carrier protein]:malonyl-CoA C-acyltransferase(decarboxylating, oxoacyl- and enoyl-reducing) (rxn05324_c0ra), EC 1.3.1.9, 2.3.1.86
   NADH + 2 H+ + (2E)-Dodecenoyl-[acp] => NAD + Dodecanoyl-ACP  (c0ra)

75. (3R)-3-Hydroxypalmitoyl-[acyl-carrier-protein] hydro-lyase (rxn05335_c0ra), EC 2.3.1.85, 2.3.1.86, 4.2.1.59
   HMA <=> (2E)-Tetradecenoyl-[acp] + H2O  (c0ra)

76. Tetradecanoyl-[acyl-carrier protein]:malonyl-CoA C-acyltransferase(decarboxylating, oxoacyl- and enoyl-reducing) (rxn05323_c0ra), EC 1.3.1.9, 2.3.1.86
   NADH + 2 H+ + (2E)-Tetradecenoyl-[acp] => NAD + Myristoyl-ACP  (c0ra)

77. (3R)-3-Hydroxypalmitoyl-[acyl-carrier-protein] hydro-lyase (rxn05332_c0ra), EC 2.3.1.85, 2.3.1.86, 4.2.1.61
   2 H+ + R-3-hydroxypalmitoyl-acyl-carrierprotein- <=> (2E)-Hexadecenoyl-[acp] + H2O  (c0ra)

78. Hexadecanoyl-[acyl-carrier protein]:malonyl-CoA C-acyltransferase(decarboxylating, oxoacyl- and enoyl-reducing) (rxn05328_c0ra), EC 1.3.1.9, 2.3.1.86
   NADH + H+ + (2E)-Hexadecenoyl-[acp] => NAD + hexadecanoyl-acp  (c0ra)